Cysteine and methionine metabolism in Leifsonia xyli subsp. cynodontis DSM 46306
Subsystem of KBase model GCF_000470775.1, a genome-scale metabolic model of Leifsonia xyli subsp. cynodontis DSM 46306. It holds 14 reactions and 10 genes.
The model file names no subsystems; reactions are grouped by the subsystem or pathway that their identifiers have in BiGG, VMH, KEGG or MetaCyc, so a group may be only a fragment of its pathway.

1. acetyl-CoA:L-serine O-acetyltransferase (rxn00423_c0), EC 2.3.1.30
   Acetyl-CoA + L-Serine → CoA + O-Acetyl-L-serine  (cytosol)
   Genes: O159_RS09180

2. O3-acetyl-L-serine:hydrogen-sulfide 2-amino-2-carboxyethyltransferase (rxn00649_c0), EC 2.5.1.47, 2.5.1.65
   H2S + O-Acetyl-L-serine → Acetate + L-Cysteine  (cytosol)
   Genes: O159_RS03170

3. L-Cysteine hydrogen-sulfide-lyase (deaminating; pyruvate-forming) (rxn00566_c0), EC 4.1.99.1, 4.4.1.1, 4.4.1.28
   H2O + L-Cysteine → NH3 + Pyruvate + H+ + H2S  (cytosol)
   Genes: O159_RS10910

4. O4-succinyl-L-homoserine:hydrogen sulfide S-(3-amino-3-carboxypropyl)transferase (rxn05957_c0), EC 2.5.1.-, 2.5.1.48
   H2S + O-Succinyl-L-homoserine → Succinate + Homocysteine  (cytosol)
   Genes: O159_RS09865

5. 5-Methyltetrahydropteroyltri-L-glutamate:L-homocysteine S-methyltransferase (rxn03052_c0), EC 2.1.1.14
   Homocysteine + 5-Methyltetrahydropteroyltri-L-glutamate ⇌ L-Methionine + Tetrahydropteroyltri-L-glutamate  (cytosol)
   Genes: O159_RS08025

6. ATP:L-methionine S-adenosyltransferase (rxn00126_c0), EC 2.5.1.6
   H2O + ATP + L-Methionine → Phosphate + PPi + S-Adenosyl-L-methionine + H+  (cytosol)
   Genes: O159_RS05385

7. S-adenosyl-L-methionine carboxy-lyase [(5-deoxy-5-adenosyl)(3-aminopropyl)methylsulfonium-forming] (rxn00127_c0), EC 4.1.1.50
   S-Adenosyl-L-methionine + H+ → CO2 + S-Adenosylmethioninamine  (cytosol)

8. S-Adenosylmethioninamine:putrescine 3-aminopropyltransferase (rxn01406_c0), EC 2.5.1.16
   Putrescine + S-Adenosylmethioninamine → H+ + 5-Methylthioadenosine + Spermidine  (cytosol)
   Genes: O159_RS01730

9. L-methionine:oxidized-thioredoxin S-oxidoreductase (rxn06077_c0), EC 1.8.4.13, 1.8.4.14
   H2O + L-Methionine + trdox ⇌ L-Methionine S-oxide + trdrd  (cytosol)
   Genes: O159_RS09300

10. O-acetyl-L-homoserine acetate-lyase (L-homocysteine forming) (rxn06078_c0)
   H2S2O3 + O-Acetyl-L-homoserine + trdrd → Acetate + H+ + Sulfite + Homocysteine + trdox  (cytosol)
   Genes: O159_RS09865

11. S-Adenosyl-L-homocysteine hydrolase (rxn00141_c0), EC 3.3.1.1
   H2O + S-Adenosyl-homocysteine ⇌ Homocysteine + Adenosine  (cytosol)
   Genes: O159_RS10140

12. 5-Methyltetrahydrofolate:L-homocysteine S-methyltransferase (rxn00693_c0), EC 2.1.1.13
   Homocysteine + 5-Methyltetrahydrofolate → L-Methionine + Tetrahydrofolate  (cytosol)

13. O-acetyl-L-homoserine:hydrogen sulfide S-(3-amino-3-carboxypropyl)transferase (rxn00952_c0), EC 2.5.1.49, 4.2.99.10
   H2S + O-Acetyl-L-homoserine → Acetate + Homocysteine  (cytosol)
   Genes: O159_RS09865

14. Acetyl-CoA:L-homoserine O-acetyltransferase (rxn01303_c0), EC 2.3.1.31
   Acetyl-CoA + L-Homoserine → CoA + O-Acetyl-L-homoserine  (cytosol)
   Genes: O159_RS09875

Genes: O159_RS09180, O159_RS03170, O159_RS09865, O159_RS08025, O159_RS10910, O159_RS05385, O159_RS09300, O159_RS09875, O159_RS01730, O159_RS10140